bin69.mdl (vicru93/Community-scale-metabolic-modelling-in-AD): Purine metabolism
Organism: an organism or community that the file does not name
52 reactions and 54 genes.
The model file names no subsystems; reactions are grouped by the subsystem or pathway that their identifiers have in BiGG, VMH, KEGG or MetaCyc, so a group may be only a fragment of its pathway.

reaction | equation | compartment | EC | gene rule | PMID
XTP pyrophosphohydrolase | H2O + XTP -> PPi + 2 H+ + XMP | cytosol | 3.6.1.-, 3.6.1.19, 3.6.1.66 | bin69.fa_assembly.RAST.CDS.413 | -
Xanthosine 5'-phosphate phosphohydrolase | H2O + XMP -> Phosphate + Xanthosine | cytosol | 3.1.3.5 | (bin69.fa_assembly.RAST.CDS.1899_mRNA and bin69.fa_assembly.RAST.CDS.1899) or (bin69.fa_assembly.RAST.CDS.186 and bin69.fa_assembly.RAST.CDS.186_mRNA) | -
Xanthosine:orthophosphate ribosyltransferase | Phosphate + Xanthosine <-> XAN + Ribose 1-phosphate | cytosol | 2.4.2.1, 2.4.2.- | bin69.fa_assembly.RAST.CDS.1420_mRNA and bin69.fa_assembly.RAST.CDS.1420 | -
inosine:phosphate alpha-D-ribosyltransferase | Phosphate + Inosine <-> HYXN + Ribose 1-phosphate | cytosol | 2.4.2.1, 2.4.2.15 | bin69.fa_assembly.RAST.CDS.1420_mRNA and bin69.fa_assembly.RAST.CDS.1420 | -
IMP:diphosphate phospho-D-ribosyltransferase | PRPP + HYXN -> PPi + H+ + IMP | cytosol | 2.4.2.8 | bin69.fa_assembly.RAST.CDS.1938 and bin69.fa_assembly.RAST.CDS.1938_mRNA | -
IMP:L-aspartate ligase (GDP-forming) | GTP + L-Aspartate + IMP -> Phosphate + GDP + 2 H+ + Adenylosuccinate | cytosol | 6.3.4.4 | bin69.fa_assembly.RAST.CDS.1304_mRNA and bin69.fa_assembly.RAST.CDS.1304 | -
N6-(1,2-dicarboxyethyl)AMP AMP-lyase (fumarate-forming) | Adenylosuccinate <-> AMP + Fumarate | cytosol | 4.3.2.2 | bin69.fa_assembly.RAST.CDS.1672 or bin69.fa_assembly.RAST.CDS.1672 | -
1-(5'-Phosphoribosyl)-5-amino-4-(N-succinocarboxamide)-imidazole AMP-lyase | SAICAR <-> H+ + Fumarate + AICAR | cytosol | 4.3.2.2 | bin69.fa_assembly.RAST.CDS.1672 | -
1-(5'-Phosphoribosyl)-5-amino-4-imidazolecarboxamide:pyrophosphate phosphoribosyltransferase | PPi + H+ + AICAR <-> PRPP + 5-Amino-4-imidazolecarboxyamide | cytosol | 2.4.2.7 | bin69.fa_assembly.RAST.CDS.527 and bin69.fa_assembly.RAST.CDS.527_mRNA | -
AMP:diphosphate phospho-D-ribosyltransferase | PRPP + Adenine -> PPi + AMP + H+ | cytosol | 2.4.2.8, 2.4.2.7 | bin69.fa_assembly.RAST.CDS.527 and bin69.fa_assembly.RAST.CDS.527_mRNA | -
5-phosphoribosylamine:diphosphate phospho-alpha-D-ribosyltransferase (glutamate-amidating) | H2O + L-Glutamine + PRPP -> PPi + L-Glutamate + H+ + 5-Phosphoribosylamine | cytosol | 2.4.2.14 | bin69.fa_assembly.RAST.CDS.1692 and bin69.fa_assembly.RAST.CDS.1692_mRNA | -
5-Phospho-D-ribosylamine:glycine ligase (ADP-forming) | ATP + Glycine + 5-Phosphoribosylamine -> ADP + Phosphate + H+ + GAR | cytosol | 6.3.4.13 | bin69.fa_assembly.RAST.CDS.18 and bin69.fa_assembly.RAST.CDS.18_mRNA | -
GMP:diphosphate 5-phospho-alpha-D-ribosyltransferase | PRPP + Guanine -> PPi + H+ + GMP | cytosol | 2.4.2.8, 2.4.2.22, 2.4.2.7 | bin69.fa_assembly.RAST.CDS.1938 and bin69.fa_assembly.RAST.CDS.1938_mRNA | -
Guanosine 5'-monophosphate phosphohydrolase | H2O + GMP -> Phosphate + Guanosine | cytosol | 3.1.3.5 | (bin69.fa_assembly.RAST.CDS.1899_mRNA and bin69.fa_assembly.RAST.CDS.1899) or (bin69.fa_assembly.RAST.CDS.186 and bin69.fa_assembly.RAST.CDS.186_mRNA) | -
guanosine:phosphate alpha-D-ribosyltransferase | Phosphate + Guanosine <-> Guanine + Ribose 1-phosphate | cytosol | 2.4.2.1, 2.4.2.15 | bin69.fa_assembly.RAST.CDS.1420_mRNA and bin69.fa_assembly.RAST.CDS.1420 | -
Deoxyguanosine:orthophosphate ribosyltransferase | Phosphate + Deoxyguanosine <-> Guanine + deoxyribose-1-phosphate | cytosol | 2.4.2.1, 2.4.2.4 | bin69.fa_assembly.RAST.CDS.1420_mRNA and bin69.fa_assembly.RAST.CDS.1420 | -
Deoxyadenosine:orthophosphate ribosyltransferase | Phosphate + Deoxyadenosine <-> Adenine + deoxyribose-1-phosphate | cytosol | 2.4.2.1 | bin69.fa_assembly.RAST.CDS.1420_mRNA and bin69.fa_assembly.RAST.CDS.1420 | -
Adenosine:phosphate alpha-D-ribosyltransferase | Phosphate + Adenosine <-> Adenine + Ribose 1-phosphate | cytosol | 2.4.2.1 | bin69.fa_assembly.RAST.CDS.1420_mRNA and bin69.fa_assembly.RAST.CDS.1420 | -
Deoxyinosine:orthophosphate ribosyltransferase | Phosphate + Deoxyinosine <-> HYXN + deoxyribose-1-phosphate | cytosol | 2.4.2.1, 2.4.2.4 | bin69.fa_assembly.RAST.CDS.1420_mRNA and bin69.fa_assembly.RAST.CDS.1420 | -
ATP:GMP phosphotransferase | ATP + H+ + GMP -> ADP + GDP | cytosol | 2.7.4.8 | - | -
10-Formyltetrahydrofolate:5'-phosphoribosyl-5-amino-4-imidazolecarboxamide formyltransferase | 10-Formyltetrahydrofolate + AICAR <-> Tetrahydrofolate + FAICAR | cytosol | 2.1.2.3 | bin69.fa_assembly.RAST.CDS.1744_mRNA and bin69.fa_assembly.RAST.CDS.1744 and bin69.fa_assembly.RAST.CDS.842 | -
IMP 1,2-hydrolase (decyclizing) | H2O + IMP <-> FAICAR | cytosol | 3.5.4.10, 2.1.2.3 | bin69.fa_assembly.RAST.CDS.842 | -
Inosine 5'-monophosphate phosphohydrolase | H2O + IMP -> Phosphate + Inosine | cytosol | 3.1.3.5, 3.1.3.99 | (bin69.fa_assembly.RAST.CDS.1899_mRNA and bin69.fa_assembly.RAST.CDS.1899) or (bin69.fa_assembly.RAST.CDS.186 and bin69.fa_assembly.RAST.CDS.186_mRNA) | -
IMP:NAD+ oxidoreductase | H2O + NAD + IMP <-> NADH + H+ + XMP | cytosol | 1.1.1.205 | bin69.fa_assembly.RAST.CDS.1670 and bin69.fa_assembly.RAST.CDS.738 and bin69.fa_assembly.RAST.CDS.1670_mRNA | -
Xanthosine-5'-phosphate:ammonia ligase (AMP-forming) | ATP + NH3 + XMP -> PPi + AMP + 3 H+ + GMP | cytosol | 6.3.5.2, 6.3.4.1 | - | -
guanosine-3',5'-bis(diphosphate) 3'-diphosphohydrolase | H2O + Guanosine 3',5'-bis(diphosphate) -> PPi + GDP | cytosol | 3.1.7.2 | bin69.fa_assembly.RAST.CDS.940 | -
Inosine 5'-triphosphate pyrophosphohydrolase | H2O + ITP -> PPi + 2 H+ + IMP | cytosol | 3.6.1.-, 3.6.1.19, 3.6.1.8 | bin69.fa_assembly.RAST.CDS.413 | -
ATP:AMP phosphotransferase | ATP + AMP + H+ <-> 2 ADP | cytosol | 2.7.4.3 | bin69.fa_assembly.RAST.CDS.1086_mRNA and bin69.fa_assembly.RAST.CDS.1086 | -
2'-Deoxyguanosine 5'-triphosphate:oxydized-thioredoxin 2'-oxidoreductase | GTP + trdrd -> H2O + dGTP + trdox | cytosol | 1.17.4.2 | bin69.fa_assembly.RAST.CDS.956_mRNA and bin69.fa_assembly.RAST.CDS.956 | -
dGTP:pyruvate 2-O-phosphotransferase | Pyruvate + dGTP <-> Phosphoenolpyruvate + H+ + dGDP | cytosol | 2.7.1.40 | bin69.fa_assembly.RAST.CDS.1685 and bin69.fa_assembly.RAST.CDS.1684 and bin69.fa_assembly.RAST.CDS.1684_mRNA and bin69.fa_assembly.RAST.CDS.1685_mRNA | -
dATP:pyruvate 2-O-phosphotransferase | Pyruvate + dATP <-> Phosphoenolpyruvate + H+ + dADP | cytosol | 2.7.1.40 | bin69.fa_assembly.RAST.CDS.1685 and bin69.fa_assembly.RAST.CDS.1684 and bin69.fa_assembly.RAST.CDS.1684_mRNA and bin69.fa_assembly.RAST.CDS.1685_mRNA | -
ATP:dAMP phosphotransferase | ATP + H+ + dAMP <-> ADP + dADP | cytosol | 2.7.4.11, 2.7.4.3 | bin69.fa_assembly.RAST.CDS.1086_mRNA and bin69.fa_assembly.RAST.CDS.1086 | -
2'-Deoxyguanosine 5'-triphosphate diphosphohydrolase | H2O + dGTP -> PPi + 2 H+ + dGMP | cytosol | 3.6.1.-, 3.6.1.19 | bin69.fa_assembly.RAST.CDS.232_mRNA and bin69.fa_assembly.RAST.CDS.232 | -
2'-Deoxyguanosine 5'-monophosphate phosphohydrolase | H2O + dGMP -> Phosphate + Deoxyguanosine | cytosol | 3.1.3.5 | (bin69.fa_assembly.RAST.CDS.1899_mRNA and bin69.fa_assembly.RAST.CDS.1899) or (bin69.fa_assembly.RAST.CDS.186 and bin69.fa_assembly.RAST.CDS.186_mRNA) | -
Adenosine 5'-monophosphate phosphohydrolase | H2O + AMP -> Phosphate + Adenosine | cytosol | 3.1.3.5 | bin69.fa_assembly.RAST.CDS.1899_mRNA and bin69.fa_assembly.RAST.CDS.1899 | -
5-carboxyamino-1-(5-phospho-D-ribosyl)imidazole carboxymutase | 5-phosphoribosyl-5-carboxyaminoimidazole <-> 5'-Phosphoribosyl-4-carboxy-5-aminoimidazole | cytosol | 5.4.99.18 | bin69.fa_assembly.RAST.CDS.1614_mRNA and bin69.fa_assembly.RAST.CDS.1614 | -
1-(5-Phosphoribosyl)-5-amino-4-carboxyimidazole:L-aspartate ligase (ADP-forming) | ATP + L-Aspartate + 5'-Phosphoribosyl-4-carboxy-5-aminoimidazole -> ADP + Phosphate + H+ + SAICAR | cytosol | 6.3.2.6 | bin69.fa_assembly.RAST.CDS.1613_mRNA and bin69.fa_assembly.RAST.CDS.1613 | -
GTP:pyruvate 2-O-phosphotransferase | Pyruvate + GTP -> GDP + Phosphoenolpyruvate + H+ | cytosol | 2.7.1.40 | bin69.fa_assembly.RAST.CDS.1685 and bin69.fa_assembly.RAST.CDS.1684 and bin69.fa_assembly.RAST.CDS.1684_mRNA and bin69.fa_assembly.RAST.CDS.1685_mRNA | -
ATP:GTP 3'-diphosphotransferase | ATP + GTP -> AMP + 2 H+ + Guanosine 5'-triphosphate,3'-diphosphate | cytosol | 2.7.6.5 | bin69.fa_assembly.RAST.CDS.940 | -
ATP diphosphate-lyase (cyclizing; 3',5'-cyclic-AMP-forming) | ATP -> PPi + H+ + cAMP | cytosol | 4.6.1.1 | bin69.fa_assembly.RAST.CDS.70 and bin69.fa_assembly.RAST.CDS.918 and bin69.fa_assembly.RAST.CDS.70_mRNA and bin69.fa_assembly.RAST.CDS.918_mRNA and bin69.fa_assembly.RAST.CDS.1078_mRNA and bin69.fa_assembly.RAST.CDS.1078 | -
GTP phosphohydrolase (vesicle-releasing) | H2O + GTP -> Phosphate + GDP + H+ | cytosol | 3.6.5.1, 3.6.5.3, 3.6.5.2, 3.6.1.5, 3.6.5.6, 3.6.1.15, 3.6.5.4, 3.6.5.5 | bin69.fa_assembly.RAST.CDS.490_mRNA and bin69.fa_assembly.RAST.CDS.1564 and bin69.fa_assembly.RAST.CDS.490 and bin69.fa_assembly.RAST.CDS.1564_mRNA | -
5'-Phosphoribosylformylglycinamide:L-glutamine amido-ligase (ADP-forming) | H2O + ATP + L-Glutamine + N-Formyl-GAR -> ADP + Phosphate + L-Glutamate + H+ + 5'-Phosphoribosylformylglycinamidine | cytosol | 6.3.5.3 | bin69.fa_assembly.RAST.CDS.114 | -
2-(Formamido)-N1-(5-phosphoribosyl)acetamidine cyclo-ligase (ADP-forming) | ATP + 5'-Phosphoribosylformylglycinamidine -> ADP + Phosphate + H+ + AIR | cytosol | 6.3.3.1 | bin69.fa_assembly.RAST.CDS.1691 and bin69.fa_assembly.RAST.CDS.1691_mRNA | -
2'-Deoxyadenosine 5'-monophosphate phosphohydrolase | H2O + dAMP -> Phosphate + Deoxyadenosine | cytosol | 3.1.3.5 | (bin69.fa_assembly.RAST.CDS.1899_mRNA and bin69.fa_assembly.RAST.CDS.1899) or (bin69.fa_assembly.RAST.CDS.186 and bin69.fa_assembly.RAST.CDS.186_mRNA) | -
GTP diphosphohydrolase (diphosphate-forming) | H2O + GTP -> PPi + 2 H+ + GMP | cytosol | 3.6.1.8, 3.6.1.19 | bin69.fa_assembly.RAST.CDS.232_mRNA and bin69.fa_assembly.RAST.CDS.232 | -
2'-Deoxyguanosine 5'-diphosphate:oxidized-thioredoxin 2'-oxidoreductase | GDP + trdrd -> H2O + dGDP + trdox | cytosol | 1.17.4.1 | bin69.fa_assembly.RAST.CDS.1628 and bin69.fa_assembly.RAST.CDS.303 | -
ATP diphosphohydrolase (diphosphate-forming) | H2O + ATP -> PPi + AMP + 2 H+ | cytosol | 3.6.1.8 | bin69.fa_assembly.RAST.CDS.232_mRNA and bin69.fa_assembly.RAST.CDS.232 | -
2'-Deoxyinosine-5'-triphosphate pyrophosphohydrolase | H2O + dITP -> PPi + 2 H+ + dIMP | cytosol | 3.6.1.-, 3.6.1.19 | bin69.fa_assembly.RAST.CDS.413 | -
2'-Deoxyadenosine 5'-triphosphate:oxydized-thioredoxin 2'-oxidoreductase | ATP + trdrd -> H2O + dATP + trdox | cytosol | 1.17.4.2 | bin69.fa_assembly.RAST.CDS.956_mRNA and bin69.fa_assembly.RAST.CDS.956 | -
rxn04457 | 5-Hydroxy-2-oxo-4-ureido-2,5-dihydro-1H-imidazole-5-carboxylate -> CO2 + (R)-Allantoin | cytosol | - | - | -
ATP hydrolysis | ATP + H2O -> ADP + Phosphate + H+ | cytosol | 3.6.3.27, 3.6.3.42, 3.6.3.49, 3.6.3.21, 3.6.3.22, 3.6.3.37, 3.6.3.33, 3.6.3.3, 3.6.3.19, 3.6.3.24, 3.6.3.8, 3.6.3.11, 3.6.3.18, 3.6.3.15, 3.6.3.32, 3.6.3.5, 3.6.4.13, 3.6.3.35, 3.6.3.51, 3.6.3.52, 3.6.4.1, 3.6.3.41, 3.6.1.5, 3.6.4.4, 3.6.3.6, 3.6.3.17, 3.6.3.10, 3.6.3.28, 3.6.3.26, 3.6.1.8, 3.6.3.36, 3.6.3.38, 3.6.1.3, 3.6.3.40, 3.6.3.55, 3.6.3.34, 3.6.4.5, 3.6.3.43, 3.6.4.6, 3.6.3.30, 3.6.3.12, 3.6.3.46, 3.6.3.29, 3.6.3.31, 3.6.3.47, 3.6.3.50, 3.6.3.16, 3.6.3.2, 3.6.4.9, 3.6.3.53, 3.6.3.54, 3.6.4.2, 3.6.4.3, 3.6.3.1, 3.6.3.9, 3.6.4.8, 3.6.4.11, 3.6.4.10, 3.6.1.15, 3.6.3.25, 3.6.3.14, 3.6.3.39, 3.6.3.4, 3.6.4.12, 3.6.3.44, 3.6.4.7, 3.6.3.20, 3.6.3.48, 3.6.3.23, 3.6.3.7 | - | -
ATP:GDP phosphotransferase | ATP + GDP -> ADP + GTP | cytosol | 2.7.4.6 | - | -

Genes: bin69.fa_assembly.RAST.CDS.1938, bin69.fa_assembly.RAST.CDS.1938_mRNA, bin69.fa_assembly.RAST.CDS.1420_mRNA, bin69.fa_assembly.RAST.CDS.1420, bin69.fa_assembly.RAST.CDS.1672, bin69.fa_assembly.RAST.CDS.527, bin69.fa_assembly.RAST.CDS.527_mRNA, bin69.fa_assembly.RAST.CDS.413, bin69.fa_assembly.RAST.CDS.940, bin69.fa_assembly.RAST.CDS.1086_mRNA, bin69.fa_assembly.RAST.CDS.1086, bin69.fa_assembly.RAST.CDS.1899_mRNA, bin69.fa_assembly.RAST.CDS.1899, bin69.fa_assembly.RAST.CDS.186, bin69.fa_assembly.RAST.CDS.186_mRNA, bin69.fa_assembly.RAST.CDS.1685, bin69.fa_assembly.RAST.CDS.1684, bin69.fa_assembly.RAST.CDS.1684_mRNA, bin69.fa_assembly.RAST.CDS.1685_mRNA, bin69.fa_assembly.RAST.CDS.956_mRNA, bin69.fa_assembly.RAST.CDS.956, bin69.fa_assembly.RAST.CDS.1692, bin69.fa_assembly.RAST.CDS.1692_mRNA, bin69.fa_assembly.RAST.CDS.1304_mRNA, bin69.fa_assembly.RAST.CDS.1304, bin69.fa_assembly.RAST.CDS.1613_mRNA, bin69.fa_assembly.RAST.CDS.1613, bin69.fa_assembly.RAST.CDS.842, bin69.fa_assembly.RAST.CDS.1614_mRNA, bin69.fa_assembly.RAST.CDS.1614, bin69.fa_assembly.RAST.CDS.18, bin69.fa_assembly.RAST.CDS.18_mRNA, bin69.fa_assembly.RAST.CDS.70, bin69.fa_assembly.RAST.CDS.918, bin69.fa_assembly.RAST.CDS.70_mRNA, bin69.fa_assembly.RAST.CDS.918_mRNA, bin69.fa_assembly.RAST.CDS.1078_mRNA, bin69.fa_assembly.RAST.CDS.1078, bin69.fa_assembly.RAST.CDS.1691, bin69.fa_assembly.RAST.CDS.1691_mRNA, bin69.fa_assembly.RAST.CDS.1744_mRNA, bin69.fa_assembly.RAST.CDS.1744, bin69.fa_assembly.RAST.CDS.1670, bin69.fa_assembly.RAST.CDS.738, bin69.fa_assembly.RAST.CDS.1670_mRNA, bin69.fa_assembly.RAST.CDS.490_mRNA, bin69.fa_assembly.RAST.CDS.1564, bin69.fa_assembly.RAST.CDS.490, bin69.fa_assembly.RAST.CDS.1564_mRNA, bin69.fa_assembly.RAST.CDS.232_mRNA, bin69.fa_assembly.RAST.CDS.232, bin69.fa_assembly.RAST.CDS.114, bin69.fa_assembly.RAST.CDS.1628, bin69.fa_assembly.RAST.CDS.303